ascorbate glutathione cycle in an organism or community that the file does not name
Subsystem of Mada85 (Talon-Jost/SynCom), a genome-scale metabolic model of an organism or community that the file does not name. It holds 3 reactions and 1 gene.

- 2 H+ + 2 Ascorbate radical → L-Ascorbate + Dehydroascorbate in the cytosol. rxn02280 (EC 1.11.1.11), no gene assigned.
- H2O2 + L-Ascorbate → 2 H2O + Dehydroascorbate in the cytosol. L-Ascorbate:hydrogen-peroxide oxidoreductase (EC 1.11.1.11), no gene assigned.
- Oxidized glutathione + L-Ascorbate → 2 GSH + Dehydroascorbate in the cytosol. Glutathione:dehydroascorbate oxidoreductase (EC 1.8.5.1), encoded by gnl_DSMZ_unitig_0_quiver_consensus_1360585_1361490.